Urea cycle in Rothia mucilaginosa ATCC 25296
Subsystem of AGORA2 Rothia mucilaginosa ATCC 25296, a genome-scale metabolic model of Rothia mucilaginosa ATCC 25296, version 2.01. It holds 4 reactions and 5 genes.

1. L-Glutamate 5-Semialdehyde Dehydratase (Spontaneous) (G5SADs)
   L-Glutamate 5-semialdehyde => 1-Pyrroline-5-carboxylate + H2O + H+  (cytosol)

2. Glycine Amidinotransferase, Cytosolic (GLYAMDTRc), EC 2.1.4.1
   L-arginine + Glycine <=> guanidinoacetic acid + Ornithine  (cytosol)
   Genes: tal or tal

3. Ornithine Decarboxylase (ORNDC), EC 4.1.1.17
   H+ + Ornithine => CO2 + Putrescine  (cytosol)
   Genes: ROTMU0001_RS05985 or ROTMU0001_RS01660 or ROTMU0001_RS01660

4. Spermidine Synthase (SPMS), EC 2.5.1.16
   S-Adenosylmethioninamine + Putrescine => 5-Methylthioadenosine + H+ + Spermidine  (cytosol)
   Genes: WP_052293943.1 or ROTMU0001_RS00710

Genes: tal, ROTMU0001_RS05985, ROTMU0001_RS01660, WP_052293943.1, ROTMU0001_RS00710